1206734.4 (emmamglass/ProbioticsAndWomensHealth): Phenylalanine, tyrosine and tryptophan biosynthesis
Organism: Nocardia paucivorans NBRC 100373
17 reactions and 28 genes.
The model file names no subsystems; reactions are grouped by the subsystem or pathway that their identifiers have in BiGG, VMH, KEGG or MetaCyc, so a group may be only a fragment of its pathway.
Gene identifiers with a prefix, such as nbr:O3I_012410, appear to be sequence matches in KEGG and can belong to other species.

- 1-(2-carboxyphenylamino)-1-deoxyribulose 5-phosphate + H+ -> H2O + CO2 + Indoleglycerol phosphate in the cytosol. 1-(2-Carboxyphenylamino)-1-deoxy-D-ribulose-5-phosphate (EC 4.1.1.48), encoded by nbr:O3I_012410.
- Indoleglycerol phosphate <-> Glyceraldehyde3-phosphate + indol in the cytosol. (1S,2R)-1-C-(Indol-3-Yl)Glycerol 3-Phosphate D-Glyceraldehyde-3-Phosphate-Lyase (EC 4.1.2.8, 4.2.1.20), encoded by ncy:NOCYR_2022 or ncy:NOCYR_3535 or noz:DMB37_32895.
- L-Serine + indol -> L-Tryptophan + H2O in the cytosol. L-Serine hydro-lyase (adding indoleglycerol-phosphate) (EC 4.2.1.122, 4.2.1.20), encoded by ncy:NOCYR_2022 or ncy:NOCYR_3535 or noz:DMB37_32895.
- Shikimate + ATP <-> 3-phosphoshikimate + ADP + H+ in the cytosol. ATP:shikimate 3-phosphotransferase (EC 2.7.1.71), encoded by ncy:NOCYR_3532.
- Phosphoenolpyruvate + 3-phosphoshikimate -> Phosphate + 5-O--1-Carboxyvinyl-3-phosphoshikimate in the cytosol. 3-Phosphoshikimate 1-Carboxyvinyltransferase (EC 2.5.1.19), encoded by nfa:NFA_45890.
- 5-O--1-Carboxyvinyl-3-phosphoshikimate -> Chorismate + Phosphate in the cytosol. Chorismate Synthase (EC 4.2.3.5), encoded by brv:CFK39_00005 or nfr:ERS450000_00419.
- Chorismate -> Prephenate in the cytosol. Chorismate Mutase (EC 5.4.99.5), encoded by strt:A8713_28220 or ncy:NOCYR_4766.
- H+ + Prephenate -> H2O + CO2 + Phenylpyruvate in the cytosol. Prephenate Dehydratase (EC 4.2.1.51, 4.2.1.91), encoded by pgb:H744_1c1050 or noz:DMB37_21495 or bbay:A4V04_08065 or bjp:RN69_24970 or abq:ABAZ39_06145 or cun:Cul210932_2191.
- NAD + Prephenate -> NADH + CO2 + p-hydroxyphenylpyruvate in the cytosol. Prephenate Dehydrogenase (EC 1.3.1.12), encoded by nah:F5544_01185.
- L-Glutamine + Chorismate -> Pyruvate + L-Glutamate + H+ + Anthranilate in the cytosol. ANS (EC 4.1.3.27), encoded by ncy:NOCYR_2018.
- Anthranilate + PRPP -> N-5-phosphoribosyl-anthranilate + PPi + H+ in the cytosol. ANPRT (EC 2.4.2.18), encoded by daa:AKL17_1428 or sat:SYN_02590 or ncy:NOCYR_1841.
- NH3 + Chorismate -> H2O + Pyruvate + H+ + Anthranilate in the cytosol. Chorismate Pyruvate-Lyase (Amino-Accepting; Anthranilate-Forming) (EC 4.1.3.27), encoded by ncy:NOCYR_2018.
- Pretyrosine + H+ -> H2O + CO2 + L-Phenylalanine in the cytosol. L-Arogenate hydro-lyase (decarboxylating) (EC 4.2.1.51, 4.2.1.91), encoded by pgb:H744_1c1050 or noz:DMB37_21495 or bbay:A4V04_08065 or bjp:RN69_24970 or abq:ABAZ39_06145 or cun:Cul210932_2191.
- H2O + Phosphoenolpyruvate + D-Erythrose4-phosphate -> DAHP + Phosphate in the cytosol. Dahpsyn-Rxn.N (EC 2.5.1.54, 4.1.2.15), encoded by ncy:NOCYR_0629 or sacg:FDZ84_20980 or nfa:NFA_17320.
- DAHP -> Phosphate + 5-Dehydroquinate in the cytosol. 3-Dehydroquinate-Synthase-Rxn.D (EC 4.2.3.4), encoded by nfa:NFA_36370.
- 5-Dehydroquinate <-> 3-Dehydroshikimate + H2O in the cytosol. 3-DEHYDROQUINATE-DEHYDRATASE-RXN (EC 4.2.1.10), encoded by nbr:O3I_040900.
- NADP + Shikimate <-> NADPH + H+ + 3-Dehydroshikimate in the cytosol. Shikimate 5-Dehydrogenase (EC 1.1.1.25, 1.1.1.282), encoded by nfr:ERS450000_00413 or ptp:RCA23_c30470.

Genes: ncy:NOCYR_2022, ncy:NOCYR_3535, noz:DMB37_32895, nbr:O3I_012410, ncy:NOCYR_3532, nbr:O3I_040900, brv:CFK39_00005, nfr:ERS450000_00419, strt:A8713_28220, ncy:NOCYR_4766, pgb:H744_1c1050, noz:DMB37_21495, bbay:A4V04_08065, bjp:RN69_24970, abq:ABAZ39_06145, cun:Cul210932_2191, ncy:NOCYR_0629, sacg:FDZ84_20980, nfa:NFA_17320, nfa:NFA_45890, nfr:ERS450000_00413, ptp:RCA23_c30470, nfa:NFA_36370, ncy:NOCYR_2018, nah:F5544_01185, daa:AKL17_1428, sat:SYN_02590, ncy:NOCYR_1841